One subsystem of JX_bin_16_pep (JianfengLiu1/Biohydrogen_GEMs_iMeta), a genome-scale metabolic model of an organism or community that the file does not name: 14 reactions and 4 genes.
The model file names no subsystems; reactions are grouped by the subsystem or pathway that their identifiers have in BiGG, VMH, KEGG or MetaCyc, so a group may be only a fragment of its pathway.

reaction | equation | compartment | EC | gene rule | PMID
Acyl-(acyl carrier protein):phosphate acyltransferase (C12:0) | Dodecanoyl-ACP (n-C12:0ACP) + H+ + Phosphate => Acyl carrier protein + Dodecanoly-phosphate (n-C12:0) | cytosol | - | JX_bin_16_GM000063 | -
Acyl-phosphate:glycerol-3-phosphate acyltransferase (C12:0) | Dodecanoly-phosphate (n-C12:0) + Glycerol 3-phosphate => 1-dodecanoyl-sn-glycerol 3-phosphate + H+ + Phosphate | cytosol | - | JX_bin_16_GM000824 | -
1-tetradecanoyl-sn-glycerol 3-phosphate O-acyltransferase (n-C12:0) | 1-dodecanoyl-sn-glycerol 3-phosphate + Dodecanoyl-ACP (n-C12:0ACP) => Acyl carrier protein + 1,2-didodecanoyl-sn-glycerol 3-phosphate | cytosol | 2.3.1.51 | - | -
CDP-diacylglycerol synthetase (n-C12:0) | CTP + H+ + 1,2-didodecanoyl-sn-glycerol 3-phosphate => CDP-1,2-didodecanoylglycerol + Diphosphate | cytosol | 2.7.7.41 | JX_bin_16_GM000672 | -
CDP-Diacylglycerol pyrophostatase (n-C12:0) | CDP-1,2-didodecanoylglycerol + H2O => CMP + 2 H+ + 1,2-didodecanoyl-sn-glycerol 3-phosphate | cytosol | 3.6.1.26 | - | -
Acyl-(acyl carrier protein):phosphate acyltransferase (C16:1) | H+ + Cis-hexadec-9-enoyl-[acyl-carrier protein] (n-C16:1) + Phosphate => Acyl carrier protein + Hexadecanoyl-phosphate (n-C16:1) | cytosol | - | JX_bin_16_GM000063 | -
Acyl-phosphate:glycerol-3-phosphate acyltransferase (C16:1) | Glycerol 3-phosphate + Hexadecanoyl-phosphate (n-C16:1) => 1-hexadec-9-enoyl-sn-glycerol 3-phosphate + H+ + Phosphate | cytosol | - | JX_bin_16_GM000824 | -
1-hexadec-7-enoyl-sn-glycerol 3-phosphate O-acyltransferase (n-C16:1) | 1-hexadec-9-enoyl-sn-glycerol 3-phosphate + Cis-hexadec-9-enoyl-[acyl-carrier protein] (n-C16:1) => Acyl carrier protein + 1,2-dihexadec-9-enoyl-sn-glycerol 3-phosphate | cytosol | 2.3.1.51 | JX_bin_16_GM001135 | -
Lysophospholipase L2 (2-acylglycerophosphotidate, n-C12:0) | 2-dodecanoyl-sn-glycerol 3-phosphate + H2O => Dodecanoate (n-C12:0) + Glycerol 3-phosphate + 2 H+ | cytosol | 3.1.1.5 | - | -
Glycerol-3-phosphate acyltransferase (C12:0) | Dodecanoyl-ACP (n-C12:0ACP) + Glycerol 3-phosphate => 1-dodecanoyl-sn-glycerol 3-phosphate + Acyl carrier protein | cytosol | 2.3.1.15 | JX_bin_16_GM000063 | -
Glycerol-3-phosphate acyltransferase (C16:1) | Glycerol 3-phosphate + Cis-hexadec-9-enoyl-[acyl-carrier protein] (n-C16:1) => 1-hexadec-9-enoyl-sn-glycerol 3-phosphate + Acyl carrier protein | cytosol | 2.3.1.15 | JX_bin_16_GM000063 | -
Lysophospholipase L2 (2-acylglycerophosphotidate, n-C16:1) | 2-hexadec-9-enoyl-sn-glycerol 3-phosphate + H2O => Glycerol 3-phosphate + 2 H+ + Hexadecenoate (n-C16:1) | cytosol | - | - | -
Phospholipase A1 (phosphatidate, n-C12:0) (periplasm) | H2O + 1,2-didodecanoyl-sn-glycerol 3-phosphate => 2-dodecanoyl-sn-glycerol 3-phosphate + Dodecanoate (n-C12:0) | periplasm | 3.1.1.32 | - | -
Phospholipase A1 (phosphatidate, n-C16:1) (periplasm) | H2O + 1,2-dihexadec-9-enoyl-sn-glycerol 3-phosphate => 2-hexadec-9-enoyl-sn-glycerol 3-phosphate + Hexadecenoate (n-C16:1) | periplasm | - | - | -

Subsystem: Glycerophospholipid metabolism